One subsystem of GCA_000297775.1 (dienerlab/2026_strain_course), a genome-scale metabolic model of an organism or community that the file does not name: 3 reactions and 2 genes.

1. Uroporphyrinogen-III carboxy-lyase, EC 4.1.1.37
   4 H+ + UroporphyrinogenIII → 4 CO2 + CoproporphyrinogenIII  (cytosol)
   Genes: JH815514_1_280
   KEGG R03197; MetaNetX MNXR105140

2. Uroporphyrinogen I carboxy-lyase, EC 4.1.1.37
   4 H+ + UroporphyrinogenI → 4 CO2 + CoproporphyrinogenI  (cytosol)
   Genes: JH815514_1_280
   KEGG R04972; MetaNetX MNXR105141

3. coproporphyrin ferrochelatase, EC 4.99.1.9
   Fe2+ + Coproporphyrin III → 2 H+ + Fe-coproporphyrin III  (cytosol)
   Genes: JH815514_1_32

Genes: JH815514_1_280, JH815514_1_32

Subsystem: heme b biosynthesis IV (Gram-positive bacteria)